De Novo Triacylglycerol Biosynthesis TG(i-24:0/14:0/15:0) (SMP0108025, PW109066)

Organism: Rattus norvegicus
Category: Metabolic

Reactions and transport:
1. NADH + Dihydroxyacetone phosphate + Hydrogen Ion => NAD + Glycerol 3-phosphate; catalysed by Glycerol-3-phosphate dehydrogenase [NAD(+)], cytoplasmic (Gpd1l)
2. Isotetracosanoyl-CoA + Glycerol 3-phosphate => Coenzyme A + LPA(i-24:0/0:0); catalysed by Glycerol-3-phosphate acyltransferase 2, mitochondrial (Gpat2)
3. Transport: LPA(i-24:0/0:0) [Mitochondrial Outer Membrane] => LPA(i-24:0/0:0) [Endoplasmic Reticulum Membrane]
4. LPA(i-24:0/0:0) + Tetradecanoyl-CoA => Coenzyme A + PA(i-24:0/14:0); catalysed by 1-acylglycerol-3-phosphate O-acyltransferase 1
5. Water + PA(i-24:0/14:0) => Phosphate + DG(i-24:0/14:0/0:0); catalysed by Lipin 2
6. Pentadecanoyl-CoA + DG(i-24:0/14:0/0:0) => Coenzyme A + TG(i-24:0/14:0/15:0); catalysed by Diacylglycerol O-acyltransferase (Dgat1)

Linked pathways:
Glycolysis via Dihydroxyacetone phosphate

Proteins:
Glycerol-3-phosphate dehydrogenase [NAD(+)] (Gpd1l, D3ZAP9); Glycerol-3-phosphate acyltransferase 2, mitochondrial (Gpat2, D3ZI76); 1-acylglycerol-3-phosphate O-acyltransferase 1; Lipin 2; Diacylglycerol O-acyltransferase 1 (Dgat1, Q9ERM3)

Metabolites:
Coenzyme A; DG(i-24:0/14:0/0:0); Dihydroxyacetone phosphate; Glycerol 3-phosphate; Hydrogen Ion; Isotetracosanoyl-CoA; LPA(i-24:0/0:0); NAD; NADH; PA(i-24:0/14:0); Pentadecanoyl-CoA; Phosphate; TG(i-24:0/14:0/15:0); Tetradecanoyl-CoA; Water

Description:
A triglyceride (TG, triacylglycerol, TAG, or triacylglyceride) is an ester derived from glycerol and three fatty acids. Triglycerides are the main constituents of body fat in humans and other animals, as well as vegetable fat. They are also present in the blood to enable the bidirectional transference of adipose fat and blood glucose from the liver, and are a major component of human skin oils (Wikipedia). De novo biosynthesis of triglycerides is also known as the phosphatidic acid pathway, and it is mainly associated with the liver and adipose tissue. All membrane-localized enzymes are coloured dark green in the image. First, dihydroxyacetone phosphate (or glycerone phosphate) from glycolysis is used by the cytosolic enzyme glycerol-3-phosphate dehydrogenase [NAD(+)] to synthesize sn-glycerol 3-phosphate. Second, the mitochondrial outer membrane enzyme glycerol-3-phosphate acyltransferase esterifies an acyl-group to the sn-1 position of sn-glycerol 3-phosphate to form 1-acyl-sn-glycerol 3-phosphate (lysophosphatidic acid or LPA). The next three steps are localized to the endoplasmic reticulum membrane. The enzyme 1-acyl-sn-glycerol-3-phosphate acyltransferase converts LPA into phosphatidic acid (1,2-diacyl-sn-glycerol 3-phosphate) by esterifying an acyl-group to the sn-2 position of the glycerol backbone. Next, magnesium-dependent phosphatidate phosphatase catalyzes the conversion of phosphatidic acid into diacylglycerol. Last, the enzyme diacylglycerol O-acyltransferase synthesizes triacylglycerol from diacylglycerol and a fatty acyl-CoA.